1502.338 (emmamglass/PATHGENN): Nicotinate and nicotinamide metabolism
Organism: Clostridium perfringens
20 reactions and 23 genes.
The model file names no subsystems; reactions are grouped by the subsystem or pathway that their identifiers have in BiGG, VMH, KEGG or MetaCyc, so a group may be only a fragment of its pathway.
Identifiers like has:Halsa_0295 are KEGG genes, often of other species, which seem to stand in for this genome's matching genes.

1. 2,5-Dihydroxypyridine:Oxygen 5,6-Oxidoreductase, EC 1.13.11.9
   2,5-Dihydroxypyridine + O2 => N-Formyl maleamic acid + H+  (cytosol)
   Genes: has:Halsa_0295

2. NAD diphosphatase, EC 3.6.1.22, 3.6.1.9
   H2O + NAD => AMP + 2 H+ + Nicotinamide ribonucleotide  (cytosol)
   Genes: cpf:CPF_0575 or dca:Desca_2690 or cpf:CPF_0749

3. Atp:Nicotinamide-Nucleotide Adenylyltransferase, Nucleus, EC 2.7.7.1, 2.7.7.18
   Nicotinamide ribonucleotide + ATP <=> NAD + PPi  (cytosol)
   Genes: smf:Smon_0517 or clt:CM240_1495 or bip:Bint_2252 or cpf:CPF_2380

4. ATP:N-ribosylnicotinamide 5'-phosphotransferase, EC 2.7.1.22
   N-Ribosylnicotinamide + ATP <=> ADP + H+ + Nicotinamide ribonucleotide  (cytosol)
   Genes: smf:Smon_0517 or bip:Bint_2252

5. Nicotinamide-D-ribonucleotide amidohydrolase, EC 3.5.1.42
   H2O + Nicotinamide ribonucleotide <=> NH3 + Nicotinate ribonucleotide  (cytosol)
   Genes: cpe:CPE0132

6. Nicotinate Phosphoribosyltransferase, EC 2.4.2.11
   Nicotinate ribonucleotide + PPi <=> Niacin + PRPP  (cytosol)
   Genes: cpe:CPE1207 or aaxa:NCTC10138_01451

7. Nicotinate D-ribonucleoside:orthophosphate ribosyltransferase, EC 2.4.2.1
   Nicotinate D-ribonucleoside + Phosphate <=> H+ + Niacin + Ribose 1-phosphate  (cytosol)
   Genes: cpe:CPE1398 or cpf:CPF_2818 or cpf:CPF_0386

8. Nicotinamidase, EC 3.5.1.19, 3.5.1.4
   H2O + Nicotinamide <=> NH3 + Niacin  (cytosol)
   Genes: tme:Tmel_0073

9. N-Ribosylnicotinamide:orthophosphate ribosyltransferase, EC 2.4.2.1
   Phosphate + N-Ribosylnicotinamide <=> H+ + Nicotinamide + Ribose 1-phosphate  (cytosol)
   Genes: cpe:CPE1398 or cpf:CPF_2818 or cpf:CPF_0386

10. Atp:Nicotinamide-Nucleotide Adenylyltransferase, Nucleus, EC 2.7.7.1, 2.7.7.18
   ATP + Nicotinate ribonucleotide => Deamido-NAD + PPi  (cytosol)
   Genes: smf:Smon_0517 or clt:CM240_1495 or bip:Bint_2252 or cpf:CPF_2380

11. Deamino-NAD+ nucleotidohydrolase, EC 3.6.1.22, 3.6.1.9
   H2O + Deamido-NAD <=> AMP + 2 H+ + Nicotinate ribonucleotide  (cytosol)
   Genes: cpf:CPF_0575 or dca:Desca_2690 or cpf:CPF_0749

12. Nicotinate D-ribonucleotide phosphohydrolase, EC 3.1.3.5
   H2O + Nicotinate ribonucleotide => Phosphate + Nicotinate D-ribonucleoside  (cytosol)
   Genes: bih:BIP78_1623 or elm:ELI_2095

13. Nicotinate-Nucleotide:Pyrophosphate Phosphoribosyltransferase (Carboxylating), EC 2.4.2.19
   CO2 + PPi + Nicotinate ribonucleotide => H+ + PRPP + Quinolinate  (cytosol)

14. Glycerone Phosphate:Iminosuccinate Alkyltransferase (Cyclizing), EC 2.5.1.72
   2 H2O + Phosphate + H+ + Quinolinate => Glycerone-phosphate + Iminoaspartate  (cytosol)

15. Quinolinate Synthase, EC 2.5.1.72
   Iminoaspartate + Glycerone-phosphate => 2 H2O + Phosphate + H+ + Quinolinate  (cytosol)
   Genes: cpe:CPE0394

16. Nad(+) Synthase (Glutamine-Hydrolysing), EC 6.3.5.1
   H2O + ATP + L-Glutamine + Deamido-NAD => NAD + PPi + AMP + L-Glutamate + 2 H+  (cytosol)
   Genes: cpf:CPF_1314

17. Nicotinamide ribonucleotide phosphohydrolase, EC 3.1.3.5
   H2O + Nicotinamide ribonucleotide <=> Phosphate + N-Ribosylnicotinamide  (cytosol)
   Genes: bih:BIP78_1623 or elm:ELI_2095

18. N-ribosylnicotinamide ribohydrolase, EC 3.2.2.-, 3.2.2.1
   H2O + N-Ribosylnicotinamide => Nicotinamide + beta-D-Ribofuranose + H+  (cytosol)
   Genes: cpe:CPE2003

19. Rxnbwi-19.X, EC 2.7.1.23
   ATP + NAD <=> NADP + ADP + H+  (cytosol)
   Genes: cpf:CPF_2071 or roc:HF520_02530

20. L-Aspartate Oxidase, EC 1.4.3.16
   O2 + L-Aspartate => H2O2 + Iminoaspartate  (cytosol)
   Genes: cpf:CPF_0383